One subsystem of AGORA2 Escherichia coli P0299438 4, a genome-scale metabolic model of Escherichia coli P0299438 4, version 2.01: 1141 reactions (part 5 of 6).

reaction | equation | compartment | EC | gene rule | PMID
D-Mannitol diffusion extracellular to periplasm | D-Mannitol [extracellular space] ⇌ D-Mannitol [periplasm] | several | - | - | -
mannitol transport via PEP:Pyr PTS, periplasmatic | D-Mannitol [periplasm] + Phosphoenolpyruvate [cytosol] → D-Mannitol 1-phosphate [cytosol] + Pyruvate [cytosol] | several | - | - | -
3-(n-Morpholino)Propanesulfonic Acid diffusion extracellular to periplasm | 3-(n-Morpholino)Propanesulfonic Acid [extracellular space] ⇌ 3-(n-Morpholino)Propanesulfonic Acid [periplasm] | several | - | - | -
MOPS transport via ABC system, periplasmatic | ATP [cytosol] + H2O [cytosol] + 3-(n-Morpholino)Propanesulfonic Acid [periplasm] → ADP [cytosol] + H+ [cytosol] + 3-(n-Morpholino)Propanesulfonic Acid [cytosol] + phosphate [cytosol] | several | - | - | -
Menaquinone 7 secretion, periplasmatic | Menaquinone 7 [cytosol] → Menaquinone 7 [periplasm] | several | - | - | -
Menaquinone 7 diffusion extracellular to periplasm | Menaquinone 7 [extracellular space] ⇌ Menaquinone 7 [periplasm] | several | - | - | -
Morphine 3-Glucuronide diffusion extracellular to periplasm | Morphine 3-Glucuronide [extracellular space] ⇌ Morphine 3-Glucuronide [periplasm] | several | - | - | -
Glucuronate transport in via proton symport Morphine 3-Glucuronide, periplasmatic | H+ [periplasm] + Morphine 3-Glucuronide [periplasm] → H+ [cytosol] + Morphine 3-Glucuronide [cytosol] | several | - | - | -
Morphine 6-Glucuronide diffusion extracellular to periplasm | Morphine 6-Glucuronide [extracellular space] ⇌ Morphine 6-Glucuronide [periplasm] | several | - | - | -
Glucuronate transport in via proton symport Morphine 6-Glucuronide, periplasmatic | H+ [periplasm] + Morphine 6-Glucuronide [periplasm] → H+ [cytosol] + Morphine 6-Glucuronide [cytosol] | several | - | - | -
beta-glucuronidase reaction product export Morphine, periplasmatic | Morphine [cytosol] → Morphine [periplasm] | several | - | - | -
Morphine diffusion extracellular to periplasm | Morphine [extracellular space] ⇌ Morphine [periplasm] | several | - | - | -
methanesulfonate diffusion extracellular to periplasm | methanesulfonate [extracellular space] ⇌ methanesulfonate [periplasm] | several | - | - | -
methanesulfonate transport via ABC system (periplasm), periplasmatic | ATP [cytosol] + H2O [cytosol] + methanesulfonate [periplasm] → ADP [cytosol] + H+ [cytosol] + methanesulfonate [cytosol] + phosphate [cytosol] | several | - | - | -
Transport of Thf, Extracellular , periplasmatic | 5-Methyltetrahydrofolate [cytosol] → 5-Methyltetrahydrofolate [periplasm] | several | - | - | -
Metronidazole Beta-D-Glucuronide diffusion extracellular to periplasm | Metronidazole Beta-D-Glucuronide [extracellular space] ⇌ Metronidazole Beta-D-Glucuronide [periplasm] | several | - | - | -
Glucuronate transport in via proton symport Metronidazole Beta-D-Glucuronide, periplasmatic | H+ [periplasm] + Metronidazole Beta-D-Glucuronide [periplasm] → H+ [cytosol] + Metronidazole Beta-D-Glucuronide [cytosol] | several | - | - | -
beta-glucuronidase reaction product export Metronidazole, periplasmatic | Metronidazole [cytosol] → Metronidazole [periplasm] | several | - | - | -
Metronidazole diffusion extracellular to periplasm | Metronidazole [extracellular space] ⇌ Metronidazole [periplasm] | several | - | - | -
Sodium diffusion extracellular to periplasm | Sodium [extracellular space] ⇌ Sodium [periplasm] | several | - | - | -
Nicotinic acid transport by proton symport reversible, periplasmatic | H+ [cytosol] + Nicotinate [cytosol] ⇌ H+ [periplasm] + Nicotinate [periplasm] | several | - | - | -
Nicotinate diffusion extracellular to periplasm | Nicotinate [extracellular space] ⇌ Nicotinate [periplasm] | several | - | - | -
Sodium Proton Antiporter (H:Na Is 1:1), periplasmatic | H+ [periplasm] + Sodium [cytosol] ⇌ H+ [cytosol] + Sodium [periplasm] | several | - | - | -
Nicotinamide transport by proton symport reversible, periplasmatic | H+ [cytosol] + Nicotinamide [cytosol] ⇌ H+ [periplasm] + Nicotinamide [periplasm] | several | - | - | -
Nicotinamide diffusion extracellular to periplasm | Nicotinamide [extracellular space] ⇌ Nicotinamide [periplasm] | several | - | - | -
Nitrosochloramphenicol diffusion extracellular to periplasm | Nitrosochloramphenicol [extracellular space] ⇌ Nitrosochloramphenicol [periplasm] | several | - | - | -
Transport of Ammonium ion, periplasmatic | Ammonium [periplasm] ⇌ Ammonium [cytosol] | several | - | - | -
Ammonium diffusion extracellular to periplasm | Ammonium [extracellular space] ⇌ Ammonium [periplasm] | several | - | - | -
NMN diffusion extracellular to periplasm | NMN [extracellular space] ⇌ NMN [periplasm] | several | - | - | -
NMN permease, periplasmatic | NMN [periplasm] → NMN [cytosol] | several | - | - | -
Nitrite diffusion extracellular to periplasm | Nitrite [extracellular space] ⇌ Nitrite [periplasm] | several | - | - | -
nitrite transport in via proton symport, irreversible, periplasmatic | H+ [periplasm] + Nitrite [periplasm] → H+ [cytosol] + Nitrite [cytosol] | several | - | - | -
nitrate transport in via nitrite antiport, periplasmatic | Nitrite [cytosol] + Nitrate [periplasm] → Nitrite [periplasm] + Nitrate [cytosol] | several | - | - | -
Nitrate diffusion extracellular to periplasm | Nitrate [extracellular space] ⇌ Nitrate [periplasm] | several | - | - | -
nitrate transport via ABC system, periplasmatic | ATP [cytosol] + H2O [cytosol] + Nitrate [periplasm] → ADP [cytosol] + H+ [cytosol] + Nitrate [cytosol] + phosphate [cytosol] | several | 3.6.3.26 | - | -
nitrate transport in via proton symport, periplasmatic | H+ [periplasm] + Nitrate [periplasm] → H+ [cytosol] + Nitrate [cytosol] | several | - | - | -
Nisoldipine (M5) Glucuronide diffusion extracellular to periplasm | Nisoldipine (M5) Glucuronide [extracellular space] ⇌ Nisoldipine (M5) Glucuronide [periplasm] | several | - | - | -
Glucuronate transport in via proton symport Nisoldipine (M5) Glucuronide, periplasmatic | H+ [periplasm] + Nisoldipine (M5) Glucuronide [periplasm] → H+ [cytosol] + Nisoldipine (M5) Glucuronide [cytosol] | several | - | - | -
beta-glucuronidase reaction product export Nisoldipine (M5), periplasmatic | Nisoldipine (M5) [cytosol] → Nisoldipine (M5) [periplasm] | several | - | - | -
Nisoldipine (M5) diffusion extracellular to periplasm | Nisoldipine (M5) [extracellular space] ⇌ Nisoldipine (M5) [periplasm] | several | - | - | -
Norverapamil Glucuronide diffusion extracellular to periplasm | Norverapamil Glucuronide [extracellular space] ⇌ Norverapamil Glucuronide [periplasm] | several | - | - | -
Glucuronate transport in via proton symport Norverapamil Glucuronide, periplasmatic | H+ [periplasm] + Norverapamil Glucuronide [periplasm] → H+ [cytosol] + Norverapamil Glucuronide [cytosol] | several | - | - | -
Norverapamil diffusion extracellular to periplasm | Norverapamil [extracellular space] ⇌ Norverapamil [periplasm] | several | - | - | -
Nitrazepam, Benzalin, Neozepam diffusion extracellular to periplasm | Nitrazepam, Benzalin, Neozepam [extracellular space] ⇌ Nitrazepam, Benzalin, Neozepam [periplasm] | several | - | - | -
N-Hydroxylated Phenacetin Glucuronide diffusion extracellular to periplasm | N-Hydroxylated Phenacetin Glucuronide [extracellular space] ⇌ N-Hydroxylated Phenacetin Glucuronide [periplasm] | several | - | - | -
Glucuronate transport in via proton symport N-Hydroxylated Phenacetin Glucuronide, periplasmatic | N-Hydroxylated Phenacetin Glucuronide [periplasm] + H+ [periplasm] → N-Hydroxylated Phenacetin Glucuronide [cytosol] + H+ [cytosol] | several | - | - | -
beta-glucuronidase reaction product export N-Hydroxylated Phenacetin, periplasmatic | N-Hydroxylated Phenacetin [cytosol] → N-Hydroxylated Phenacetin [periplasm] | several | - | - | -
N-Hydroxylated Phenacetin diffusion extracellular to periplasm | N-Hydroxylated Phenacetin [extracellular space] ⇌ N-Hydroxylated Phenacetin [periplasm] | several | - | - | -
O2 transport in via diffusion, periplasmatic | O2 [periplasm] → O2 [cytosol] | several | - | - | -
O2 diffusion extracellular to periplasm | O2 [extracellular space] ⇌ O2 [periplasm] | several | - | - | -
octadecanoate (n-C18:0) diffusion extracellular to periplasm | octadecanoate (n-C18:0) [extracellular space] ⇌ octadecanoate (n-C18:0) [periplasm] | several | - | - | -
Octadecanoate transport via proton symport, periplasmatic | H+ [periplasm] + octadecanoate (n-C18:0) [periplasm] → H+ [cytosol] + octadecanoate (n-C18:0) [cytosol] | several | - | - | -
O-Desmethylepigalantamine Glucuronide diffusion extracellular to periplasm | O-Desmethylepigalantamine Glucuronide [extracellular space] ⇌ O-Desmethylepigalantamine Glucuronide [periplasm] | several | - | - | -
Glucuronate transport in via proton symport O-Desmethylepigalantamine Glucuronide, periplasmatic | H+ [periplasm] + O-Desmethylepigalantamine Glucuronide [periplasm] → H+ [cytosol] + O-Desmethylepigalantamine Glucuronide [cytosol] | several | - | - | -
beta-glucuronidase reaction product export O-Desmethylepigalantamine, periplasmatic | O-Desmethylepigalantamine [cytosol] → O-Desmethylepigalantamine [periplasm] | several | - | - | -
O-Desmethylepigalantamine diffusion extracellular to periplasm | O-Desmethylepigalantamine [extracellular space] ⇌ O-Desmethylepigalantamine [periplasm] | several | - | - | -
O-Desmethylgalantamine Glucuronide diffusion extracellular to periplasm | O-Desmethylgalantamine Glucuronide [extracellular space] ⇌ O-Desmethylgalantamine Glucuronide [periplasm] | several | - | - | -
Glucuronate transport in via proton symport O-Desmethylgalantamine Glucuronide, periplasmatic | H+ [periplasm] + O-Desmethylgalantamine Glucuronide [periplasm] → H+ [cytosol] + O-Desmethylgalantamine Glucuronide [cytosol] | several | - | - | -
beta-glucuronidase reaction product export O-Desmethylgalantamine, periplasmatic | O-Desmethylgalantamine [cytosol] → O-Desmethylgalantamine [periplasm] | several | - | - | -
O-Desmethylgalantamine diffusion extracellular to periplasm | O-Desmethylgalantamine [extracellular space] ⇌ O-Desmethylgalantamine [periplasm] | several | - | - | -
Etravarine Monohydroxylated Glucuronide (M7) diffusion extracellular to periplasm | Etravarine Monohydroxylated Glucuronide (M7) [extracellular space] ⇌ Etravarine Monohydroxylated Glucuronide (M7) [periplasm] | several | - | - | -
Glucuronate transport in via proton symport Etravarine Monohydroxylated Glucuronide (M7), periplasmatic | H+ [periplasm] + Etravarine Monohydroxylated Glucuronide (M7) [periplasm] → H+ [cytosol] + Etravarine Monohydroxylated Glucuronide (M7) [cytosol] | several | - | - | -
beta-glucuronidase reaction product export Etravarine Monohydroxylated (M1  M2  M3), periplasmatic | Etravarine Monohydroxylated (M1, M2, M3) [cytosol] → Etravarine Monohydroxylated (M1, M2, M3) [periplasm] | several | - | - | -
Etravarine Monohydroxylated (M1, M2, M3) diffusion extracellular to periplasm | Etravarine Monohydroxylated (M1, M2, M3) [extracellular space] ⇌ Etravarine Monohydroxylated (M1, M2, M3) [periplasm] | several | - | - | -
Phenobarbital O-Glucuronide diffusion extracellular to periplasm | Phenobarbital O-Glucuronide [extracellular space] ⇌ Phenobarbital O-Glucuronide [periplasm] | several | - | - | -
Glucuronate transport in via proton symport Phenobarbital O-Glucuronide, periplasmatic | H+ [periplasm] + Phenobarbital O-Glucuronide [periplasm] → H+ [cytosol] + Phenobarbital O-Glucuronide [cytosol] | several | - | - | -
beta-glucuronidase reaction product export P-Hydroxyphenobarbital, periplasmatic | P-Hydroxyphenobarbital [cytosol] → P-Hydroxyphenobarbital [periplasm] | several | - | - | -
P-Hydroxyphenobarbital diffusion extracellular to periplasm | P-Hydroxyphenobarbital [extracellular space] ⇌ P-Hydroxyphenobarbital [periplasm] | several | - | - | -
phenylacetate diffusion extracellular to periplasm | phenylacetate [extracellular space] ⇌ phenylacetate [periplasm] | several | - | - | -
phenylacetate transport in via proton symporter, periplasmatic | H+ [periplasm] + phenylacetate [periplasm] ⇌ H+ [cytosol] + phenylacetate [cytosol] | several | - | - | -
Lead diffusion extracellular to periplasm | Lead [extracellular space] ⇌ Lead [periplasm] | several | - | - | -
Lead (Pb+2) ABC transporter, periplasmatic | ATP [cytosol] + H2O [cytosol] + Lead [cytosol] → ADP [cytosol] + H+ [cytosol] + Lead [periplasm] + phosphate [cytosol] | several | - | - | -
p-Cresol diffusion extracellular to periplasm | p-Cresol [extracellular space] ⇌ p-Cresol [periplasm] | several | - | - | -
p-cresol transport via proton symport, periplasmatic | H+ [periplasm] + p-Cresol [periplasm] ⇌ H+ [cytosol] + p-Cresol [cytosol] | several | - | - | -
Protoheme diffusion extracellular to periplasm | Protoheme [extracellular space] ⇌ Protoheme [periplasm] | several | - | - | -
Heme transport via ABC system, periplasmatic | ATP [cytosol] + H2O [cytosol] + Protoheme [periplasm] → ADP [cytosol] + H+ [cytosol] + Protoheme [cytosol] + phosphate [cytosol] | several | - | - | -
L-phenylalanine diffusion extracellular to periplasm | L-phenylalanine [extracellular space] ⇌ L-phenylalanine [periplasm] | several | - | - | -
L-phenylalanine transport via proton symport, periplasmatic | H+ [periplasm] + L-phenylalanine [periplasm] → H+ [cytosol] + L-phenylalanine [cytosol] | several | - | - | -
Transport of L-Phenylalanine  via Diffusion, periplasmatic | L-phenylalanine [periplasm] ⇌ L-phenylalanine [cytosol] | several | - | - | -
3-(3-Hydroxyphenyl)Propionate Glucuronide diffusion extracellular to periplasm | 3-(3-Hydroxyphenyl)Propionate Glucuronide [extracellular space] ⇌ 3-(3-Hydroxyphenyl)Propionate Glucuronide [periplasm] | several | - | - | -
Glucuronate transport in via proton symport 3-(3-Hydroxyphenyl)Propionate Glucuronide, periplasmatic | H+ [periplasm] + 3-(3-Hydroxyphenyl)Propionate Glucuronide [periplasm] → H+ [cytosol] + 3-(3-Hydroxyphenyl)Propionate Glucuronide [cytosol] | several | - | - | -
beta-glucuronidase reaction product export 3-(3-hydroxyphenyl)propionate, periplasmatic | p-hydroxyphenylpropionic acid [cytosol] → p-hydroxyphenylpropionic acid [periplasm] | several | - | - | -
p-hydroxyphenylpropionic acid diffusion extracellular to periplasm | p-hydroxyphenylpropionic acid [extracellular space] ⇌ p-hydroxyphenylpropionic acid [periplasm] | several | - | - | -
Phenacetin Glucuronide diffusion extracellular to periplasm | Phenacetin Glucuronide [extracellular space] ⇌ Phenacetin Glucuronide [periplasm] | several | - | - | -
Glucuronate transport in via proton symport Phenacetin Glucuronide, periplasmatic | H+ [periplasm] + Phenacetin Glucuronide [periplasm] → H+ [cytosol] + Phenacetin Glucuronide [cytosol] | several | - | - | -
Pimelate diffusion extracellular to periplasm | Pimelate [extracellular space] ⇌ Pimelate [periplasm] | several | - | - | -
pimelate transport via diffusion, reversible, periplasmatic | Pimelate [periplasm] ⇌ Pimelate [cytosol] | several | - | - | -
phosphate transport via ABC system, periplasmatic | ATP [cytosol] + H2O [cytosol] + phosphate [periplasm] → ADP [cytosol] + H+ [cytosol] + 2 phosphate [cytosol] | several | - | - | -
PIt6b irreversible, periplasmatic | H+ [periplasm] + phosphate [periplasm] → H+ [cytosol] + phosphate [cytosol] | several | - | - | -
PIt7ir, periplasmatic | 3 Sodium [periplasm] + phosphate [periplasm] → 3 Sodium [cytosol] + phosphate [cytosol] | several | - | - | -
hydrogenphosphate diffusion extracellular to periplasm | phosphate [extracellular space] ⇌ phosphate [periplasm] | several | - | - | -
(R)-Pantothenate diffusion extracellular to periplasm | (R)-Pantothenate [extracellular space] ⇌ (R)-Pantothenate [periplasm] | several | - | - | -
Pantothenate sodium symporter, periplasmatic | Sodium [periplasm] + (R)-Pantothenate [periplasm] → Sodium [cytosol] + (R)-Pantothenate [cytosol] | several | - | - | -
Propionate transport via proton symport reversible, periplasmatic | H+ [cytosol] + Propionate [cytosol] ⇌ H+ [periplasm] + Propionate [periplasm] | several | - | - | -
propionate diffusion extracellular to periplasm | Propionate [extracellular space] ⇌ Propionate [periplasm] | several | - | - | -
Diphosphate export via proton symport, periplasmatic | H+ [cytosol] + Diphosphate [cytosol] → H+ [periplasm] + Diphosphate [periplasm] | several | - | - | -
Diphosphate diffusion extracellular to periplasm | Diphosphate [extracellular space] ⇌ Diphosphate [periplasm] | several | - | - | -
Phenylpropanoate diffusion extracellular to periplasm | Phenylpropanoate [extracellular space] ⇌ Phenylpropanoate [periplasm] | several | - | - | -
3-phenylpropionate transport via proton symport, reversible, periplasmatic | H+ [periplasm] + Phenylpropanoate [periplasm] ⇌ H+ [cytosol] + Phenylpropanoate [cytosol] | several | - | - | -
Probenecid Acyl Beta-D-Glucuronide diffusion extracellular to periplasm | Probenecid Acyl Beta-D-Glucuronide [extracellular space] ⇌ Probenecid Acyl Beta-D-Glucuronide [periplasm] | several | - | - | -
Glucuronate transport in via proton symport Probenecid Acyl Beta-D-Glucuronide, periplasmatic | H+ [periplasm] + Probenecid Acyl Beta-D-Glucuronide [periplasm] → H+ [cytosol] + Probenecid Acyl Beta-D-Glucuronide [cytosol] | several | - | - | -
beta-glucuronidase reaction product export Probenecid, periplasmatic | Probenecid [cytosol] → Probenecid [periplasm] | several | - | - | -
Probenecid diffusion extracellular to periplasm | Probenecid [extracellular space] ⇌ Probenecid [periplasm] | several | - | - | -
Prontosil Glucuronide diffusion extracellular to periplasm | Prontosil Glucuronide [extracellular space] ⇌ Prontosil Glucuronide [periplasm] | several | - | - | -
Glucuronate transport in via proton symport Prontosil Glucuronide, periplasmatic | H+ [periplasm] + Prontosil Glucuronide [periplasm] → H+ [cytosol] + Prontosil Glucuronide [cytosol] | several | - | - | -
beta-glucuronidase reaction product export Prontosil, periplasmatic | Prontosil [cytosol] → Prontosil [periplasm] | several | - | - | -
Prontosil diffusion extracellular to periplasm | Prontosil [extracellular space] ⇌ Prontosil [periplasm] | several | - | - | -
Propranolol Glucuronide diffusion extracellular to periplasm | Propranolol Glucuronide [extracellular space] ⇌ Propranolol Glucuronide [periplasm] | several | - | - | -
Glucuronate transport in via proton symport Propranolol Glucuronide, periplasmatic | H+ [periplasm] + Propranolol Glucuronide [periplasm] → H+ [cytosol] + Propranolol Glucuronide [cytosol] | several | - | - | -
beta-glucuronidase reaction product export Propranolol, periplasmatic | Propranolol [cytosol] → Propranolol [periplasm] | several | - | - | -
Propranolol diffusion extracellular to periplasm | Propranolol [extracellular space] ⇌ Propranolol [periplasm] | several | - | - | -
L-proline diffusion extracellular to periplasm | L-proline [extracellular space] ⇌ L-proline [periplasm] | several | - | - | -
Transport of Proline via Pat4, periplasmatic | L-proline [periplasm] ⇌ L-proline [cytosol] | several | - | - | -
L-proline transport via ABC system, periplasmatic | ATP [cytosol] + H2O [cytosol] + L-proline [periplasm] → ADP [cytosol] + H+ [cytosol] + phosphate [cytosol] + L-proline [cytosol] | several | - | - | -
L proline transport in via proton symport, periplasmatic | H+ [periplasm] + L-proline [periplasm] → H+ [cytosol] + L-proline [cytosol] | several | - | - | -
Na+/Proline-L Symporter, periplasmatic | Sodium [periplasm] + L-proline [periplasm] → Sodium [cytosol] + L-proline [cytosol] | several | - | - | -
Paroxetine Mii Glucuronide diffusion extracellular to periplasm | Paroxetine Mii Glucuronide [extracellular space] ⇌ Paroxetine Mii Glucuronide [periplasm] | several | - | - | -
Glucuronate transport in via proton symport Paroxetine Mii Glucuronide, periplasmatic | H+ [periplasm] + Paroxetine Mii Glucuronide [periplasm] → H+ [cytosol] + Paroxetine Mii Glucuronide [cytosol] | several | - | - | -
beta-glucuronidase reaction product export Paroxetine Mii, periplasmatic | Paroxetine Mii [cytosol] → Paroxetine Mii [periplasm] | several | - | - | -
Paroxetine Mii diffusion extracellular to periplasm | Paroxetine Mii [extracellular space] ⇌ Paroxetine Mii [periplasm] | several | - | - | -
Paroxetine Mi Glucuronide diffusion extracellular to periplasm | Paroxetine Mi Glucuronide [extracellular space] ⇌ Paroxetine Mi Glucuronide [periplasm] | several | - | - | -
Glucuronate transport in via proton symport Paroxetine Mi Glucuronide, periplasmatic | H+ [periplasm] + Paroxetine Mi Glucuronide [periplasm] → H+ [cytosol] + Paroxetine Mi Glucuronide [cytosol] | several | - | - | -
beta-glucuronidase reaction product export Paroxetine Mi, periplasmatic | Paroxetine Mi [cytosol] → Paroxetine Mi [periplasm] | several | - | - | -
Paroxetine Mi diffusion extracellular to periplasm | Paroxetine Mi [extracellular space] ⇌ Paroxetine Mi [periplasm] | several | - | - | -
pitavastatin-glucuronide diffusion extracellular to periplasm | pitavastatin-glucuronide [extracellular space] ⇌ pitavastatin-glucuronide [periplasm] | several | - | - | -
Glucuronate transport in via proton symport pitavastatin-glucuronide, periplasmatic | H+ [periplasm] + pitavastatin-glucuronide [periplasm] → H+ [cytosol] + pitavastatin-glucuronide [cytosol] | several | - | - | -
beta-glucuronidase reaction product export pitavastatin, periplasmatic | pitavastatin [cytosol] → pitavastatin [periplasm] | several | - | - | -
pitavastatin diffusion extracellular to periplasm | pitavastatin [extracellular space] ⇌ pitavastatin [periplasm] | several | - | - | -
pravastatin glucuronide diffusion extracellular to periplasm | pravastatin glucuronide [extracellular space] ⇌ pravastatin glucuronide [periplasm] | several | - | - | -
Glucuronate transport in via proton symport pravastatin glucuronide, periplasmatic | H+ [periplasm] + pravastatin glucuronide [periplasm] → H+ [cytosol] + pravastatin glucuronide [cytosol] | several | - | - | -
beta-glucuronidase reaction product export pravastatin, periplasmatic | pravastatin [cytosol] → pravastatin [periplasm] | several | - | - | -
pravastatin diffusion extracellular to periplasm | pravastatin [extracellular space] ⇌ pravastatin [periplasm] | several | - | - | -
Pyridoxamine diffusion extracellular to periplasm | Pyridoxamine [extracellular space] ⇌ Pyridoxamine [periplasm] | several | - | - | -
Pyridoxamine transport via ECF transporter, periplasmatic | ATP [cytosol] + H2O [cytosol] + Pyridoxamine [periplasm] → ADP [cytosol] + H+ [cytosol] + phosphate [cytosol] + Pyridoxamine [cytosol] | several | - | - | -
Pyridoxine diffusion extracellular to periplasm | Pyridoxine [extracellular space] ⇌ Pyridoxine [periplasm] | several | - | - | -
Pyridoxine transport via ECF transporter, periplasmatic | ATP [cytosol] + H2O [cytosol] + Pyridoxine [periplasm] → ADP [cytosol] + H+ [cytosol] + phosphate [cytosol] + Pyridoxine [cytosol] | several | - | - | -
Pyridoxal diffusion extracellular to periplasm | Pyridoxal [extracellular space] ⇌ Pyridoxal [periplasm] | several | - | - | -
Pyridoxal transport via ECF transporter, periplasmatic | ATP [cytosol] + H2O [cytosol] + Pyridoxal [periplasm] → ADP [cytosol] + H+ [cytosol] + phosphate [cytosol] + Pyridoxal [cytosol] | several | - | - | -
Ubiquinone-8 diffusion extracellular to periplasm | Ubiquinone-8 [extracellular space] ⇌ Ubiquinone-8 [periplasm] | several | - | - | -
Lactam N-Glucuronide Of R406 diffusion extracellular to periplasm | Lactam N-Glucuronide Of R406 [extracellular space] ⇌ Lactam N-Glucuronide Of R406 [periplasm] | several | - | - | -
Glucuronate transport in via proton symport Lactam N-Glucuronide Of R406, periplasmatic | H+ [periplasm] + Lactam N-Glucuronide Of R406 [periplasm] → H+ [cytosol] + Lactam N-Glucuronide Of R406 [cytosol] | several | - | - | -
beta-glucuronidase reaction product export R406, periplasmatic | R406 [cytosol] → R406 [periplasm] | several | - | - | -
R406 diffusion extracellular to periplasm | R406 [extracellular space] ⇌ R406 [periplasm] | several | - | - | -
Glucuronide R529 diffusion extracellular to periplasm | Glucuronide R529 [extracellular space] ⇌ Glucuronide R529 [periplasm] | several | - | - | -
Glucuronate transport in via proton symport Glucuronide R529, periplasmatic | H+ [periplasm] + Glucuronide R529 [periplasm] → H+ [cytosol] + Glucuronide R529 [cytosol] | several | - | - | -
beta-glucuronidase reaction product export R529, periplasmatic | R529 [cytosol] → R529 [periplasm] | several | - | - | -
R529 diffusion extracellular to periplasm | R529 [extracellular space] ⇌ R529 [periplasm] | several | - | - | -
R788 (Fostamatinib) diffusion extracellular to periplasm | R788 (Fostamatinib) [extracellular space] ⇌ R788 (Fostamatinib) [periplasm] | several | - | - | -
regorafenib-N-?î?Ö-glucuronide diffusion extracellular to periplasm | regorafenib-N-ß-glucuronide [extracellular space] ⇌ regorafenib-N-ß-glucuronide [periplasm] | several | - | - | -
Glucuronate transport in via proton symport regorafenib-glucuronide, periplasmatic | H+ [periplasm] + regorafenib-N-ß-glucuronide [periplasm] → H+ [cytosol] + regorafenib-N-ß-glucuronide [cytosol] | several | - | - | -
beta-glucuronidase reaction product export regorafenib, periplasmatic | Regorafenib [cytosol] → Regorafenib [periplasm] | several | - | - | -
Regorafenib diffusion extracellular to periplasm | Regorafenib [extracellular space] ⇌ Regorafenib [periplasm] | several | - | - | -
Repaglinide Acyl-Beta-D-Glucuronide diffusion extracellular to periplasm | Repaglinide Acyl-Beta-D-Glucuronide [extracellular space] ⇌ Repaglinide Acyl-Beta-D-Glucuronide [periplasm] | several | - | - | -
Glucuronate transport in via proton symport Repaglinide Acyl-Beta-D-Glucuronide, periplasmatic | H+ [periplasm] + Repaglinide Acyl-Beta-D-Glucuronide [periplasm] → H+ [cytosol] + Repaglinide Acyl-Beta-D-Glucuronide [cytosol] | several | - | - | -
beta-glucuronidase reaction product export Repaglinide, periplasmatic | Repaglinide [cytosol] → Repaglinide [periplasm] | several | - | - | -
Repaglinide diffusion extracellular to periplasm | Repaglinide [extracellular space] ⇌ Repaglinide [periplasm] | several | - | - | -
Riboflavin diffusion extracellular to periplasm | Riboflavin [extracellular space] ⇌ Riboflavin [periplasm] | several | - | - | -
riboflavin transport in via proton symport reversible, periplasmatic | H+ [periplasm] + Riboflavin [periplasm] ⇌ H+ [cytosol] + Riboflavin [cytosol] | several | - | - | -
D-ribose diffusion extracellular to periplasm | D-ribose [extracellular space] ⇌ D-ribose [periplasm] | several | - | - | -
D-ribose transport via ABC system, periplasmatic | ATP [cytosol] + H2O [cytosol] + D-ribose [periplasm] → ADP [cytosol] + H+ [cytosol] + phosphate [cytosol] + D-ribose [cytosol] | several | 3.6.3.17 | - | -
D-ribose transport out via ABC system, periplasmatic | ATP [cytosol] + H2O [cytosol] + D-ribose [cytosol] → ADP [cytosol] + H+ [cytosol] + phosphate [cytosol] + D-ribose [periplasm] | several | - | - | -
L-Rhamnose diffusion extracellular to periplasm | L-Rhamnose [extracellular space] ⇌ L-Rhamnose [periplasm] | several | - | - | -
L-rhamnose transport via proton symport, periplasmatic | H+ [periplasm] + L-Rhamnose [periplasm] ⇌ H+ [cytosol] + L-Rhamnose [cytosol] | several | - | - | -
SKF 104557 Carbamyl Glucuronide diffusion extracellular to periplasm | SKF 104557 Carbamyl Glucuronide [extracellular space] ⇌ SKF 104557 Carbamyl Glucuronide [periplasm] | several | - | - | -
Glucuronate transport in via proton symport SKF 104557 Carbamyl Glucuronide, periplasmatic | H+ [periplasm] + SKF 104557 Carbamyl Glucuronide [periplasm] → H+ [cytosol] + SKF 104557 Carbamyl Glucuronide [cytosol] | several | - | - | -
beta-glucuronidase reaction product export SKF 104557  (N-Despropyl Ropinirole), periplasmatic | SKF 104557 (N-Despropyl Ropinirole) [cytosol] → SKF 104557 (N-Despropyl Ropinirole) [periplasm] | several | - | - | -
SKF 104557  (N-Despropyl Ropinirole) diffusion extracellular to periplasm | SKF 104557 (N-Despropyl Ropinirole) [extracellular space] ⇌ SKF 104557 (N-Despropyl Ropinirole) [periplasm] | several | - | - | -
SKF 96990 Glucuronide diffusion extracellular to periplasm | SKF 96990 Glucuronide [extracellular space] ⇌ SKF 96990 Glucuronide [periplasm] | several | - | - | -
Glucuronate transport in via proton symport SKF 96990 Glucuronide, periplasmatic | H+ [periplasm] + SKF 96990 Glucuronide [periplasm] → H+ [cytosol] + SKF 96990 Glucuronide [cytosol] | several | - | - | -
beta-glucuronidase reaction product export SKF 96990, periplasmatic | SKF 96990 [cytosol] → SKF 96990 [periplasm] | several | - | - | -
SKF 96990 diffusion extracellular to periplasm | SKF 96990 [extracellular space] ⇌ SKF 96990 [periplasm] | several | - | - | -
SKF 89124 Glucuronide diffusion extracellular to periplasm | SKF 89124 Glucuronide [extracellular space] ⇌ SKF 89124 Glucuronide [periplasm] | several | - | - | -
Glucuronate transport in via proton symport SKF 89124 Glucuronide, periplasmatic | H+ [periplasm] + SKF 89124 Glucuronide [periplasm] → H+ [cytosol] + SKF 89124 Glucuronide [cytosol] | several | - | - | -
beta-glucuronidase reaction product export Hydroxy Ropinirole, periplasmatic | Hydroxy Ropinirole [cytosol] → Hydroxy Ropinirole [periplasm] | several | - | - | -
Hydroxy Ropinirole diffusion extracellular to periplasm | Hydroxy Ropinirole [extracellular space] ⇌ Hydroxy Ropinirole [periplasm] | several | - | - | -
rosuvastatin-glucuronide diffusion extracellular to periplasm | rosuvastatin-glucuronide [extracellular space] ⇌ rosuvastatin-glucuronide [periplasm] | several | - | - | -
Glucuronate transport in via proton symport rosuvastatin-glucuronide, periplasmatic | H+ [periplasm] + rosuvastatin-glucuronide [periplasm] → H+ [cytosol] + rosuvastatin-glucuronide [cytosol] | several | - | - | -
beta-glucuronidase reaction product export rosuvastatin, periplasmatic | rosuvastatin [cytosol] → rosuvastatin [periplasm] | several | - | - | -
rosuvastatin diffusion extracellular to periplasm | rosuvastatin [extracellular space] ⇌ rosuvastatin [periplasm] | several | - | - | -
R-6-Hydroxywarfarin Glucuronate diffusion extracellular to periplasm | R-6-Hydroxywarfarin Glucuronate [extracellular space] ⇌ R-6-Hydroxywarfarin Glucuronate [periplasm] | several | - | - | -
Glucuronate transport in via proton symport R-6-Hydroxywarfarin Glucuronate, periplasmatic | R-6-Hydroxywarfarin Glucuronate [periplasm] + H+ [periplasm] → R-6-Hydroxywarfarin Glucuronate [cytosol] + H+ [cytosol] | several | - | - | -
beta-glucuronidase reaction product export R-6-Hydroxywarfarin, periplasmatic | R-6-Hydroxywarfarin [cytosol] → R-6-Hydroxywarfarin [periplasm] | several | - | - | -
R-6-Hydroxywarfarin diffusion extracellular to periplasm | R-6-Hydroxywarfarin [extracellular space] ⇌ R-6-Hydroxywarfarin [periplasm] | several | - | - | -
R-7-Hydroxy Warfarin Glucuronate diffusion extracellular to periplasm | R-7-Hydroxy Warfarin Glucuronate [extracellular space] ⇌ R-7-Hydroxy Warfarin Glucuronate [periplasm] | several | - | - | -
Glucuronate transport in via proton symport R-7-Hydroxy Warfarin Glucuronate, periplasmatic | R-7-Hydroxy Warfarin Glucuronate [periplasm] + H+ [periplasm] → R-7-Hydroxy Warfarin Glucuronate [cytosol] + H+ [cytosol] | several | - | - | -
beta-glucuronidase reaction product export R-7-Hydroxywarfarin, periplasmatic | R-7-Hydroxywarfarin [cytosol] → R-7-Hydroxywarfarin [periplasm] | several | - | - | -
R-7-Hydroxywarfarin diffusion extracellular to periplasm | R-7-Hydroxywarfarin [extracellular space] ⇌ R-7-Hydroxywarfarin [periplasm] | several | - | - | -
R-8-Hydroxywarfarin Glucuronate diffusion extracellular to periplasm | R-8-Hydroxywarfarin Glucuronate [extracellular space] ⇌ R-8-Hydroxywarfarin Glucuronate [periplasm] | several | - | - | -
Glucuronate transport in via proton symport R-8-Hydroxywarfarin Glucuronate, periplasmatic | R-8-Hydroxywarfarin Glucuronate [periplasm] + H+ [periplasm] → R-8-Hydroxywarfarin Glucuronate [cytosol] + H+ [cytosol] | several | - | - | -
beta-glucuronidase reaction product export R-8-Hydroxywarfarin, periplasmatic | R-8-Hydroxywarfarin [cytosol] → R-8-Hydroxywarfarin [periplasm] | several | - | - | -
R-8-Hydroxywarfarin diffusion extracellular to periplasm | R-8-Hydroxywarfarin [extracellular space] ⇌ R-8-Hydroxywarfarin [periplasm] | several | - | - | -
Salicin diffusion extracellular to periplasm | Salicin [extracellular space] ⇌ Salicin [periplasm] | several | - | - | -
salicin transport via PEP:Pyr PTS, periplasmatic | Phosphoenolpyruvate [cytosol] + Salicin [periplasm] → Pyruvate [cytosol] + Salicin 6-phosphate [cytosol] | several | - | - | -
D-glucitol diffusion extracellular to periplasm | D-glucitol [extracellular space] ⇌ D-glucitol [periplasm] | several | - | - | -
D sorbitol transport via PEPPyr PTS, periplasmatic | Phosphoenolpyruvate [cytosol] + D-glucitol [periplasm] → Pyruvate [cytosol] + D-Sorbitol 6-phosphate [cytosol] | several | - | - | -
beta-glucuronidase reaction product export Sb-611855 (Intermediate Of M3), periplasmatic | Sb-611855 (Intermediate Of M3) [cytosol] → Sb-611855 (Intermediate Of M3) [periplasm] | several | - | - | -
Sb-611855 (Intermediate Of M3) diffusion extracellular to periplasm | Sb-611855 (Intermediate Of M3) [extracellular space] ⇌ Sb-611855 (Intermediate Of M3) [periplasm] | several | - | - | -
beta-glucuronidase reaction product export Sb_Y (Intermediate Of M4), periplasmatic | Sb_Y (Intermediate Of M4) [cytosol] → Sb_Y (Intermediate Of M4) [periplasm] | several | - | - | -
Sb_Y (Intermediate Of M4) diffusion extracellular to periplasm | Sb_Y (Intermediate Of M4) [extracellular space] ⇌ Sb_Y (Intermediate Of M4) [periplasm] | several | - | - | -

Subsystem: Transport, periplasmatic